Sulfur metabolism in Enterococcus faecalis ATCC 27275
Subsystem of AGORA2 Enterococcus faecalis ATCC 27275, a genome-scale metabolic model of Enterococcus faecalis ATCC 27275, version 2.01. It holds 6 reactions and 15 genes.

1. S-Alkyl-L-cysteine S-oxide alkyl-sulfenate-lyase
   S-Alkyl-L-cysteine S-oxide ⇌ 2-aminoacrylic acid + Alkyl sulfenate  (cytosol)
   Genes: UO9_RS15950 or UO9_RS17900

2. thiol-containing-reductant:hydroperoxide oxidoreductase
   2 Aryl thiol + Hydroperoxide ⇌ H2O + alcohol + Oxidized thiol-containing reductant (R-S-S-R)  (cytosol)
   Genes: WP_002356396.1 or WP_002385154.1

3. 2-mercaptoethanesulfonate,acetoacetate:NADP+ oxidoreductase
   Acetoacetate + Coenzyme M + NADP+ ⇌ CO2 + NADPH + 2-(2-Oxopropylthio)ethanesulfonate  (cytosol)
   Genes: WP_002357780.1

4. S-Methyl-3-phospho-1-thio-D-glycerate phosphohydrolase
   H2O + S-Methyl-3-phospho-1-thio-D-glycerate ⇌ H+ + S-Methyl-1-thio-D-glycerate + phosphate  (cytosol)
   Genes: UO9_RS16050 or WP_002364868.1

5. Thioredoxin reductase (EC 1.8.1.9)
   H+ + NADPH + Oxidized thioredoxin ⇌ NADP+ + Reduced thioredoxin  (cytosol)
   Genes: WP_002372321.1 or UO9_RS10160 or UO9_RS15965
   MetaNetX MNXR84310

6. Thiosulfate thiol sulfurtransferase
   2 Reduced glutathione + thiosulfate(2-) ⇌ Oxidized glutathione + Hydrogen sulfide + Sulfite  (cytosol)
   Genes: WP_002356959.1 or UO9_RS14640 or UO9_RS13105 or WP_002372178.1 or WP_002356958.1
   MetaNetX MNXR84885

Genes: UO9_RS15950, UO9_RS17900, WP_002356396.1, WP_002385154.1, WP_002357780.1, UO9_RS16050, WP_002364868.1, WP_002372321.1, UO9_RS10160, UO9_RS15965, WP_002356959.1, UO9_RS14640, UO9_RS13105, WP_002372178.1, WP_002356958.1